ModelinRefCondition_met_L_c (bgoli/cbmpy-dev): Arginine and proline metabolism
Organism: an organism or community that the file does not name
34 reactions.
The model file names no subsystems; reactions are grouped by the subsystem or pathway that their identifiers have in BiGG, VMH, KEGG or MetaCyc, so a group may be only a fragment of its pathway.

1. L-hydroxyproline reductase (NADP) (HPROb), EC 1.5.1.12, 1.5.1.2
   2 H+ + NADPH + L-1-Pyrroline-3-hydroxy-5-carboxylate <-> NADP+ + trans-4-Hydroxy-L-proline  (cytosol)

2. L-hydroxyproline reductase (NAD) (HPROa), EC 1.5.1.12, 1.5.1.2
   2 H+ + NADH + L-1-Pyrroline-3-hydroxy-5-carboxylate <-> NAD+ + trans-4-Hydroxy-L-proline  (cytosol)

3. L-Proline,2-oxoglutarate:oxygen oxidoreductase (4-hydroxylating) (ER) (PROAKGOX1r), EC 1.14.11, 1.14.11.2
   O2 + L-Proline + 2-Oxoglutarate <-> Succinate + CO2 + trans-4-Hydroxy-L-proline  (cytosol)

4. Carbamate kinase (CBMK)
   ATP + CO2 + Ammonium -> ADP + 2 H+ + Carbamoyl phosphate  (cytosol)

5. ornithine carbamoyltransferase (OCBT), EC 2.1.3.3
   Carbamoyl phosphate + Ornithine <-> H+ + Phosphate + L-Citrulline  (cytosol)

6. argininosuccinate synthase (ARGSS), EC 6.3.4.5
   ATP + L-Aspartate + L-Citrulline -> H+ + Diphosphate + AMP + N(omega)-(L-Arginino)succinate  (cytosol)

7. argininosuccinate lyase (ARGSL), EC 4.3.2.1
   N(omega)-(L-Arginino)succinate <-> Fumarate + L-Arginine  (cytosol)

8. arginine decarboxylase (ARGDC), EC 4.1.1.19
   H+ + L-Arginine -> CO2 + Agmatine  (cytosol)

9. agmatinase (AGMT), EC 3.5.3.11
   H2O + Agmatine -> Putrescine + Urea  (cytosol)

10. spermidine synthase (SPMS), EC 2.5.1.16
   Putrescine + S-Adenosylmethioninamine -> H+ + 5-Methylthioadenosine + Spermidine  (cytosol)

11. 5'-methylthioadenosine phosphorylase (MTAP), EC 2.4.2.28
   Phosphate + 5-Methylthioadenosine -> Adenine + 5-Methylthio-5-deoxy-D-ribose 1-phosphate  (cytosol)

12. 5-methylthioribose-1-phosphate isomerase (MTRI), EC 5.3.1.23
   5-Methylthio-5-deoxy-D-ribose 1-phosphate -> 5-Methylthio-5-deoxy-D-ribulose 1-phosphate  (cytosol)

13. amidase (AMID), EC 3.5.1.4
   H2O + 4-Guanidinobutanamide -> Ammonium + 4-Guanidinobutanoate  (cytosol)

14. 4 Guanidinobutanoate (GDBTALDH), EC 1.2.1.54
   4-Guanidinobutanal + NAD+ + H2O <-> 4-Guanidinobutanoate + NADH + H+  (cytosol)

15. 4-Guanidinobutanoate amidinohydrolase (GUDBUTNAH), EC 3.5.3.7
   4-Guanidinobutanoate + H2O -> 4-Aminobutanoate + Urea  (cytosol)

16. 4-aminobutyrate transaminase (ABTA), EC 2.6.1.19
   4-Aminobutanoate + 2-Oxoglutarate -> L-Glutamate + Succinic semialdehyde  (cytosol)

17. N-acetylglutamate synthase (ACGS), EC 2.3.1.1
   Acetyl-CoA + L-Glutamate -> H+ + N-Acetyl-L-glutamate + CoA  (cytosol)

18. acetylglutamate kinase (ACGK), EC 2.7.2.8
   ATP + N-Acetyl-L-glutamate -> ADP + N-Acetyl-L-glutamyl 5-phosphate  (cytosol)

19. N-acetyl-g-glutamyl-phosphate reductase (AGPR), EC 1.2.1.38
   NADP+ + Phosphate + N-Acetyl-L-glutamate 5-semialdehyde <-> H+ + NADPH + N-Acetyl-L-glutamyl 5-phosphate  (cytosol)

20. acetylornithine transaminase (ACOTA), EC 2.6.1.11
   N2-Acetyl-L-ornithine + 2-Oxoglutarate <-> L-Glutamate + N-Acetyl-L-glutamate 5-semialdehyde  (cytosol)

21. glutamate 5-kinase (GLU5K), EC 2.7.2.11
   ATP + L-Glutamate -> ADP + L-Glutamate 5-phosphate  (cytosol)

22. glutamate-5-semialdehyde dehydrogenase (G5SD), EC 1.2.1.41
   H+ + NADPH + L-Glutamate 5-phosphate -> NADP+ + Phosphate + L-Glutamate 5-semialdehyde  (cytosol)

23. L-glutamate 5-semialdehyde dehydratase (spontaneous) (G5SADs)
   L-Glutamate 5-semialdehyde -> H+ + H2O + 1-Pyrroline-5-carboxylate  (cytosol)

24. pyrroline-5-carboxylate reductase(nadph) (P5CR), EC 1.5.1.2
   2 H+ + NADPH + 1-Pyrroline-5-carboxylate -> NADP+ + L-Proline  (cytosol)

25. Proline dehydrogenase (PROD2), EC 1.5.-.-, 1.5.99.8
   FAD [cytosol] + L-Proline [cytosol] -> H+ [cytosol] + FADH2 [extracellular space] + 1-Pyrroline-5-carboxylate [cytosol]

26. 1-pyrroline-5-carboxylate dehydrogenase (P5CD), EC 1.2.1.88, 1.5.1.12
   NAD+ + 2 H2O + 1-Pyrroline-5-carboxylate -> H+ + NADH + L-Glutamate  (cytosol)

27. pyrroline-5-carboxylate reductase(nadh) (P5CRx), EC 1.5.1.2, 1.5.99.8
   2 H+ + NADH + 1-Pyrroline-5-carboxylate -> NAD+ + L-Proline  (cytosol)

28. N4-Acetylaminobutanal_NAD+ oxidoreductase (NABTNO), EC 1.2.1.3
   NAD+ + H2O + N4-Acetylaminobutanal -> 2 H+ + NADH + 4-Acetamidobutanoate  (cytosol)

29. ornithine transaminase (ORNTA), EC 2.6.1.13
   2-Oxoglutarate + Ornithine -> L-Glutamate + L-Glutamate 5-semialdehyde  (cytosol)

30. Aminobutyraldehyde dehydrogenase (ABUTD), EC 1.2.1.-, 1.2.1.19, 1.2.1.3
   NAD+ + H2O + 4-Aminobutanal -> 2 H+ + NADH + 4-Aminobutanoate  (cytosol)

31. adenosylmethionine decarboxylase (ADMDC), EC 4.1.1.50
   H+ + S-Adenosyl-L-methionine -> CO2 + S-Adenosylmethioninamine  (cytosol)

32. carbamoyl-phosphate synthase (glutamine-hydrolysing) (CBPS), EC 6.3.5.5
   2 ATP + H2O + Bicarbonate + L-Glutamine -> 2 ADP + 2 H+ + Phosphate + L-Glutamate + Carbamoyl phosphate  (cytosol)

33. L-1-pyrroline-3-hydroxy-5-carboxylate dehydrogenase (PHCD), EC 1.2.1.88, 1.5.1, 1.5.1.12
   NAD+ + 2 H2O + L-1-Pyrroline-3-hydroxy-5-carboxylate -> H+ + NADH + L-erythro-4-Hydroxyglutamate  (cytosol)

34. L-erythro-4-Hydroxyglutamate_2-oxoglutarate aminotransferase (EHGLAT), EC 2.6.1.23
   2-Oxoglutarate + L-erythro-4-Hydroxyglutamate -> L-Glutamate + 4-Hydroxy-2-oxoglutarate  (cytosol)